A KEGG organism pathway
Organism: Klebsiella pneumoniae PMK1 (Prokaryotes > Bacteria > Enterobacteria > Klebsiella) (part 4 of 11)
Derived from the reference map by orthology, which does not show that the pathway is active here.

Reaction sequence 27
Step 4: 2-Polyprenylphenol <=> 2-Polyprenyl-6-hydroxyphenol. 2-Polyprenylphenol + Prephenate + Acceptor <=> 2-Polyprenyl-6-hydroxyphenol + Phenylpyruvate + CO2 + Reduced acceptor (R13439, EC 1.97.1.15). Catalysed by 2-(all-trans-polyprenyl)phenol 6-hydroxylase (prephenate) UbiU: yhbU_2 (PMK1_01074); 2-(all-trans-polyprenyl)phenol 6-hydroxylase (prephenate) UbiV: PMK1_01075.
Step 5: 2-Polyprenyl-6-hydroxyphenol <=> 2-Polyprenyl-6-methoxyphenol. Reaction R08769 (ubiG), as in step 5 of reaction sequence 19.
Step 6: 2-Polyprenyl-6-methoxyphenol <=> 2-Methoxy-6-all-trans-polyprenyl-1,4-benzoquinol. 2-Polyprenyl-6-methoxyphenol + Prephenate + Acceptor <=> 2-Methoxy-6-all-trans-polyprenyl-1,4-benzoquinol + Phenylpyruvate + CO2 + Reduced acceptor (R13440, EC 1.97.1.15). Catalysed by 2-(all-trans-polyprenyl)phenol 6-hydroxylase (prephenate) UbiU: yhbU_2; 2-(all-trans-polyprenyl)phenol 6-hydroxylase (prephenate) UbiV: PMK1_01075.
Step 7: 2-Methoxy-6-all-trans-polyprenyl-1,4-benzoquinol <=> 5-Methoxy-2-methyl-3-(all-trans-polyprenyl)benzene-1,4-diol. Reaction R09737 (ubiE), as in step 7 of reaction sequence 19.
Step 8: 5-Methoxy-2-methyl-3-(all-trans-polyprenyl)benzene-1,4-diol <=> 3-Demethylubiquinol. 5-Methoxy-2-methyl-3-(all-trans-polyprenyl)benzene-1,4-diol + Prephenate + Acceptor <=> 3-Demethylubiquinol + Phenylpyruvate + CO2 + Reduced acceptor (R13441, EC 1.97.1.15). Catalysed by 2-(all-trans-polyprenyl)phenol 6-hydroxylase (prephenate) UbiU: yhbU_2; 2-(all-trans-polyprenyl)phenol 6-hydroxylase (prephenate) UbiV: PMK1_01075.
Step 9: 3-Demethylubiquinol <=> Ubiquinol. Reaction R12657 (ubiG), as in step 9 of reaction sequence 19.

Reaction sequence 28
Step 1: GTP <=> Formamidopyrimidine nucleoside triphosphate. Reaction R00428 (folE, folE2), as in step 1 of reaction sequence 3.
Step 2: Formamidopyrimidine nucleoside triphosphate <=> 2,5-Diaminopyrimidine nucleoside triphosphate. Reaction R05046 (folE, folE2), as in step 2 of reaction sequence 3.
Step 3: 2,5-Diaminopyrimidine nucleoside triphosphate <=> 2,5-Diamino-6-(5'-triphosphoryl-3',4'-trihydroxy-2'-oxopentyl)-amino-4-oxopyrimidine. Reaction R05048 (folE, folE2), as in step 3 of reaction sequence 3.
Step 4: 2,5-Diamino-6-(5'-triphosphoryl-3',4'-trihydroxy-2'-oxopentyl)-amino-4-oxopyrimidine <=> 7,8-Dihydroneopterin 3'-triphosphate. Reaction R04639 (folE, folE2), as in step 4 of reaction sequence 3.
Step 5: 7,8-Dihydroneopterin 3'-triphosphate <=> 6-Carboxy-5,6,7,8-tetrahydropterin. 7,8-Dihydroneopterin 3'-triphosphate + H2O <=> 6-Carboxy-5,6,7,8-tetrahydropterin + Acetaldehyde + Triphosphate (R09959, EC 4.1.2.50). Catalysed by 6-pyruvoyltetrahydropterin/6-carboxytetrahydropterin synthase: queD (PMK1_00601).
Step 6: 6-Carboxy-5,6,7,8-tetrahydropterin <=> 7-Carboxy-7-carbaguanine. 6-Carboxy-5,6,7,8-tetrahydropterin <=> 7-Carboxy-7-carbaguanine + Ammonia (R10002, EC 4.3.99.3). Catalysed by 7-carboxy-7-deazaguanine synthase: queE (PMK1_00602).
Step 7: 7-Carboxy-7-carbaguanine <=> 7-Cyano-7-carbaguanine. 2 ATP + Ammonia + 7-Carboxy-7-carbaguanine <=> 2 AMP + 2 Diphosphate + 7-Cyano-7-carbaguanine (R09978, EC 6.3.4.20). Catalysed by 7-cyano-7-deazaguanine synthase: queC (PMK1_02735).
Step 8: 7-Cyano-7-carbaguanine <=> 7-Aminomethyl-7-carbaguanine. 7-Aminomethyl-7-carbaguanine + 2 NADP+ <=> 7-Cyano-7-carbaguanine + 2 NADPH + 2 H+ (R07605, EC 1.7.1.13). Catalysed by 7-cyano-7-deazaguanine reductase: queF (PMK1_00618).

Reaction sequence 29
Step 1: Phosphoenolpyruvate + D-Erythrose 4-phosphate <=> 2-Dehydro-3-deoxy-D-arabino-heptonate 7-phosphate. Phosphoenolpyruvate + D-Erythrose 4-phosphate + H2O <=> 2-Dehydro-3-deoxy-D-arabino-heptonate 7-phosphate + Orthophosphate (R01826, EC 2.5.1.54). Catalysed by 3-deoxy-7-phosphoheptulonate synthase: aroF (PMK1_00417), aroG_1 (PMK1_03094), aroG_2 (PMK1_04529).
Step 2: 2-Dehydro-3-deoxy-D-arabino-heptonate 7-phosphate <=> 3-Dehydroquinate. 2-Dehydro-3-deoxy-D-arabino-heptonate 7-phosphate <=> 3-Dehydroquinate + Orthophosphate (R03083, EC 4.2.3.4). Catalysed by 3-dehydroquinate synthase: aroB (PMK1_01265).
Step 3: 3-Dehydroquinate <=> 3-Dehydroshikimate. 3-Dehydroquinate <=> 3-Dehydroshikimate + H2O (R03084, EC 4.2.1.10). Catalysed by 3-dehydroquinate dehydratase I: aroD (PMK1_02381); 3-dehydroquinate dehydratase II: aroQ (PMK1_01171).
Step 4: 3-Dehydroshikimate <=> Shikimate. Shikimate + NADP+ <=> 3-Dehydroshikimate + NADPH + H+ (R02413, EC 1.1.1.25). Catalysed by shikimate dehydrogenase: aroE_1 (PMK1_01186).
Step 5: Shikimate <=> Shikimate 3-phosphate. ATP + Shikimate <=> ADP + Shikimate 3-phosphate (R02412, EC 2.7.1.71). Catalysed by shikimate kinase: aroK (PMK1_01266), aroL (PMK1_02660).
Step 6: Shikimate 3-phosphate <=> 5-O-(1-Carboxyvinyl)-3-phosphoshikimate. Phosphoenolpyruvate + Shikimate 3-phosphate <=> Orthophosphate + 5-O-(1-Carboxyvinyl)-3-phosphoshikimate (R03460, EC 2.5.1.19). Catalysed by 3-phosphoshikimate 1-carboxyvinyltransferase: aroA (PMK1_03272).
Step 7: 5-O-(1-Carboxyvinyl)-3-phosphoshikimate <=> Chorismate. 5-O-(1-Carboxyvinyl)-3-phosphoshikimate <=> Chorismate + Orthophosphate (R01714, EC 4.2.3.5). Catalysed by chorismate synthase: aroC (PMK1_00216).

Reaction sequence 30
Step 1: D-Erythrose 4-phosphate <=> 4-Phospho-D-erythronate. D-Erythrose 4-phosphate + NAD+ + H2O <=> 4-Phospho-D-erythronate + NADH + H+ (R01825, EC 1.2.1.72). Catalysed by D-erythrose 4-phosphate dehydrogenase: epd (PMK1_00841).
Step 2: 4-Phospho-D-erythronate <=> 2-Oxo-3-hydroxy-4-phosphobutanoate. 4-Phospho-D-erythronate + NAD+ <=> 2-Oxo-3-hydroxy-4-phosphobutanoate + NADH + H+ (R04210, EC 1.1.1.290). Catalysed by erythronate-4-phosphate dehydrogenase: pdxB (PMK1_00207).
Step 3: 2-Oxo-3-hydroxy-4-phosphobutanoate <=> O-Phospho-4-hydroxy-L-threonine. O-Phospho-4-hydroxy-L-threonine + 2-Oxoglutarate <=> 2-Oxo-3-hydroxy-4-phosphobutanoate + L-Glutamate (R05085, EC 2.6.1.52). Catalysed by phosphoserine aminotransferase: serC (PMK1_03271).
Step 4: O-Phospho-4-hydroxy-L-threonine <=> 2-Amino-3-oxo-4-phosphonooxybutyrate. O-Phospho-4-hydroxy-L-threonine + NAD+ <=> 2-Amino-3-oxo-4-phosphonooxybutyrate + NADH + H+ (R05681, EC 1.1.1.262). Catalysed by 4-hydroxythreonine-4-phosphate dehydrogenase: pdxA1 (PMK1_02357).
Step 5: 2-Amino-3-oxo-4-phosphonooxybutyrate <=> 3-Amino-2-oxopropyl phosphate. 2-Amino-3-oxo-4-phosphonooxybutyrate <=> 3-Amino-2-oxopropyl phosphate + CO2 (R07406, EC 1.1.1.262). Catalysed by 4-hydroxythreonine-4-phosphate dehydrogenase: pdxA1.
Step 6: 3-Amino-2-oxopropyl phosphate <=> Pyridoxine phosphate. 3-Amino-2-oxopropyl phosphate + 1-Deoxy-D-xylulose 5-phosphate <=> Pyridoxine phosphate + Orthophosphate + 2 H2O (R05838, EC 2.6.99.2). Catalysed by pyridoxine 5-phosphate synthase: pdxJ (PMK1_00386).
Step 7: Pyridoxine phosphate <=> Pyridoxal phosphate. Pyridoxine phosphate + Oxygen <=> Hydrogen peroxide + Pyridoxal phosphate (R00278, EC 1.4.3.5). Catalysed by pyridoxamine 5'-phosphate oxidase: pdxH (PMK1_04318).

Reaction sequence 31
Step 1: L-Lysine <=> Cadaverine. L-Lysine <=> Cadaverine + CO2 (R00462, EC 4.1.1.18). Catalysed by lysine decarboxylase: ldcC (PMK1_02507), cadA (PMK1_02826).
Step 2: Cadaverine <=> 5-Aminopentanal. Cadaverine + 2-Oxoglutarate <=> 5-Aminopentanal + L-Glutamate (R12214, EC 2.6.1.82). Catalysed by putrescine aminotransferase: patA (PMK1_01019).
Step 3: 5-Aminopentanal <=> 5-Aminopentanoate. 5-Aminopentanal + NAD+ + H2O <=> 5-Aminopentanoate + NADH + H+ (R12215, EC 1.2.1.19). Catalysed by aminobutyraldehyde dehydrogenase: prr (PMK1_04265).
Step 4: 5-Aminopentanoate <=> 5-Oxopentanoate. 5-Aminopentanoate + 2-Oxoglutarate <=> 5-Oxopentanoate + L-Glutamate (R02274, EC 2.6.1.48). Catalysed by 4-aminobutyrate aminotransferase / (S)-3-amino-2-methylpropionate transaminase / 5-aminovalerate transaminase: gabT (PMK1_02560).
Step 5: 5-Oxopentanoate <=> Glutarate. 5-Oxopentanoate + NAD+ + H2O <=> Glutarate + NADH + H+ (R02401, EC 1.2.1.20). Catalysed by succinate-semialdehyde dehydrogenase / glutarate-semialdehyde dehydrogenase: sad_1 (PMK1_02228), gabD_1 (PMK1_02561), gabD_2 (PMK1_03352).
Step 6: Glutarate + 2-Oxoglutarate <=> (S)-2-Hydroxyglutarate + Succinate. Glutarate + 2-Oxoglutarate + Oxygen <=> (S)-2-Hydroxyglutarate + Succinate + CO2 (R12216, EC 1.14.11.64). Catalysed by glutarate dioxygenase: PMK1_02563.
Step 7: (S)-2-Hydroxyglutarate <=> 2-Oxoglutarate. (S)-2-Hydroxyglutarate + Quinone <=> 2-Oxoglutarate + Hydroquinone (R12217, EC 1.1.5.13). Catalysed by (S)-2-hydroxyglutarate dehydrogenase: lhgO (PMK1_02562).

Reaction sequence 32
Step 1: D-Fructose 6-phosphate <=> D-Glucosamine 6-phosphate. L-Glutamine + D-Fructose 6-phosphate <=> L-Glutamate + D-Glucosamine 6-phosphate (R00768, EC 2.6.1.16). Catalysed by glutamine---fructose-6-phosphate transaminase (isomerizing): glmS_1 (PMK1_01633).
Step 2: D-Glucosamine 6-phosphate <=> alpha-D-Glucosamine 1-phosphate. alpha-D-Glucosamine 1-phosphate <=> D-Glucosamine 6-phosphate (R02060, EC 5.4.2.10). Catalysed by phosphoglucosamine mutase: glmM (PMK1_01094).
Step 3: alpha-D-Glucosamine 1-phosphate <=> N-Acetyl-alpha-D-glucosamine 1-phosphate. Acetyl-CoA + alpha-D-Glucosamine 1-phosphate <=> CoA + N-Acetyl-alpha-D-glucosamine 1-phosphate (R05332, EC 2.3.1.157). Catalysed by bifunctional UDP-N-acetylglucosamine pyrophosphorylase / glucosamine-1-phosphate N-acetyltransferase: glmU (PMK1_01634).
Step 4: N-Acetyl-alpha-D-glucosamine 1-phosphate <=> UDP-N-acetyl-alpha-D-glucosamine. UTP + N-Acetyl-alpha-D-glucosamine 1-phosphate <=> Diphosphate + UDP-N-acetyl-alpha-D-glucosamine (R00416, EC 2.7.7.23). Catalysed by bifunctional UDP-N-acetylglucosamine pyrophosphorylase / glucosamine-1-phosphate N-acetyltransferase: glmU.
Step 5: UDP-N-acetyl-alpha-D-glucosamine <=> UDP-N-acetyl-3-(1-carboxyvinyl)-D-glucosamine. Phosphoenolpyruvate + UDP-N-acetyl-alpha-D-glucosamine <=> UDP-N-acetyl-3-(1-carboxyvinyl)-D-glucosamine + Orthophosphate (R00660, EC 2.5.1.7). Catalysed by UDP-N-acetylglucosamine 1-carboxyvinyltransferase: murA (PMK1_01107).
Step 6: UDP-N-acetyl-3-(1-carboxyvinyl)-D-glucosamine <=> UDP-N-acetylmuramate. UDP-N-acetylmuramate + NAD+ <=> UDP-N-acetyl-3-(1-carboxyvinyl)-D-glucosamine + NADH + H+ (R03191, EC 1.3.1.98). Catalysed by UDP-N-acetylmuramate dehydrogenase: murB (PMK1_01834). Alternatively: UDP-N-acetylmuramate + NADP+ <=> UDP-N-acetyl-3-(1-carboxyvinyl)-D-glucosamine + NADPH + H+ (R03192, EC 1.3.1.98). Catalysed by UDP-N-acetylmuramate dehydrogenase: murB.

Reaction sequence 33
Step 1: Chorismate <=> Anthranilate. Chorismate + Ammonia <=> Anthranilate + Pyruvate + H2O (R00985, EC 4.1.3.27). Catalysed by anthranilate synthase component I: trpE (PMK1_03642); anthranilate synthase/phosphoribosyltransferase: trpD (PMK1_03641). Alternatively: Chorismate + L-Glutamine <=> Anthranilate + Pyruvate + L-Glutamate (R00986, EC 4.1.3.27). Catalysed by anthranilate synthase component I: trpE; anthranilate synthase/phosphoribosyltransferase: trpD.
Step 2: Anthranilate <=> N-(5-Phospho-D-ribosyl)anthranilate. N-(5-Phospho-D-ribosyl)anthranilate + Diphosphate <=> Anthranilate + 5-Phospho-alpha-D-ribose 1-diphosphate (R01073, EC 2.4.2.18). Catalysed by anthranilate synthase/phosphoribosyltransferase: trpD.
Step 3: N-(5-Phospho-D-ribosyl)anthranilate <=> 1-(2-Carboxyphenylamino)-1-deoxy-D-ribulose 5-phosphate (R03509, EC 5.3.1.24). Catalysed by phosphoribosylanthranilate isomerase: trpF_1 (PMK1_ndm00069), trpF_2 (PMK1_ndm00078), trpF_3 (PMK1_ndm00087); indole-3-glycerol phosphate synthase / phosphoribosylanthranilate isomerase: trpC (PMK1_03640).
Step 4: 1-(2-Carboxyphenylamino)-1-deoxy-D-ribulose 5-phosphate <=> Indoleglycerol phosphate. 1-(2-Carboxyphenylamino)-1-deoxy-D-ribulose 5-phosphate <=> Indoleglycerol phosphate + CO2 + H2O (R03508, EC 4.1.1.48). Catalysed by indole-3-glycerol phosphate synthase / phosphoribosylanthranilate isomerase: trpC.
Step 5: Indoleglycerol phosphate <=> L-Tryptophan. L-Serine + Indoleglycerol phosphate <=> L-Tryptophan + D-Glyceraldehyde 3-phosphate + H2O (R02722, EC 4.2.1.20). Catalysed by tryptophan synthase alpha chain: trpA (PMK1_03638); tryptophan synthase beta chain: trpB (PMK1_03639).

Reaction sequence 34
Step 1: L-Glutamine <=> Carbamoyl phosphate. 2 ATP + L-Glutamine + HCO3- + H2O <=> 2 ADP + Orthophosphate + L-Glutamate + Carbamoyl phosphate (R00575, EC 6.3.5.5). Catalysed by carbamoyl-phosphate synthase large subunit: carB (PMK1_02349); carbamoyl-phosphate synthase small subunit: carA (PMK1_02348).
Step 2: Carbamoyl phosphate <=> N-Carbamoyl-L-aspartate. Carbamoyl phosphate + L-Aspartate <=> Orthophosphate + N-Carbamoyl-L-aspartate (R01397, EC 2.1.3.2). Catalysed by aspartate carbamoyltransferase catalytic subunit: pyrB (PMK1_02125); aspartate carbamoyltransferase regulatory subunit: pyrI (PMK1_02124).
Step 3: N-Carbamoyl-L-aspartate <=> (S)-Dihydroorotate. (S)-Dihydroorotate + H2O <=> N-Carbamoyl-L-aspartate (R01993, EC 3.5.2.3). Catalysed by dihydroorotase: PMK1_02106, pyrC_1 (PMK1_03413), pyrC_2 (PMK1_04823).
Step 4: (S)-Dihydroorotate <=> Orotate. (S)-Dihydroorotate + Quinone <=> Orotate + Hydroquinone (R01868, EC 1.3.5.2). Catalysed by dihydroorotate dehydrogenase: pyrD (PMK1_03307).
Step 5: Orotate + 5-Phospho-alpha-D-ribose 1-diphosphate <=> Orotidine 5'-phosphate. Orotidine 5'-phosphate + Diphosphate <=> Orotate + 5-Phospho-alpha-D-ribose 1-diphosphate (R01870, EC 2.4.2.10). Catalysed by orotate phosphoribosyltransferase: pyrE (PMK1_01488).
Step 6: Orotidine 5'-phosphate <=> UMP. Orotidine 5'-phosphate <=> UMP + CO2 (R00965, EC 4.1.1.23). Catalysed by orotidine-5'-phosphate decarboxylase: pyrF (PMK1_03663).

Reaction sequence 35
Step 1: Acetyl-CoA + Oxaloacetate <=> Citrate. Reaction R00351 (gltA_1, gltA_2), as in step 1 of reaction sequence 4.
Step 2: Citrate <=> cis-Aconitate. Reaction R01325 (acnB, acnA), as in step 2 of reaction sequence 4.
Step 3: cis-Aconitate <=> Isocitrate. Reaction R01900 (acnB, acnA), as in step 2 of reaction sequence 4.
Step 4: Isocitrate <=> Glyoxylate. Isocitrate <=> Succinate + Glyoxylate (R00479, EC 4.1.3.1). Catalysed by isocitrate/methylisocitrate lyase: aceA (PMK1_01877).
Step 5: Acetyl-CoA + Glyoxylate <=> (S)-Malate. (S)-Malate + CoA <=> Acetyl-CoA + H2O + Glyoxylate (R00472, EC 2.3.3.9). Catalysed by malate synthase: aceB (PMK1_01876).
Step 6: (S)-Malate <=> Oxaloacetate. Reaction R00342 (mdh_1), as in step 10 of reaction sequence 4.

Reaction sequence 36 (genes listed for only part of it)
Step 1: trans-Cinnamate <=> cis-3-(3-Carboxyethenyl)-3,5-cyclohexadiene-1,2-diol. Reaction R06783. No gene is listed for this step.
Step 2: cis-3-(3-Carboxyethenyl)-3,5-cyclohexadiene-1,2-diol <=> trans-2,3-Dihydroxycinnamate. Reaction R06785. No gene is listed for this step.
Step 3: From the substrate of step 1: trans-Cinnamate <=> trans-3-Hydroxycinnamate. Reaction R06781. No gene is listed for this step.
Step 4: trans-3-Hydroxycinnamate <=> trans-2,3-Dihydroxycinnamate. trans-3-Hydroxycinnamate + Oxygen + NADH + H+ <=> trans-2,3-Dihydroxycinnamate + H2O + NAD+ (R06787, EC 1.14.13.127). Catalysed by 3-(3-hydroxy-phenyl)propionate hydroxylase: mhpA (PMK1_04486).
Step 5: trans-2,3-Dihydroxycinnamate <=> 2-Hydroxy-6-ketononatrienedioate. trans-2,3-Dihydroxycinnamate + Oxygen <=> 2-Hydroxy-6-ketononatrienedioate (R06788, EC 1.13.11.16). Catalysed by 2,3-dihydroxyphenylpropionate 1,2-dioxygenase: mhpB (PMK1_04485).
Step 6: 2-Hydroxy-6-ketononatrienedioate <=> 2-Hydroxy-2,4-pentadienoate. 2-Hydroxy-6-ketononatrienedioate + H2O <=> 2-Hydroxy-2,4-pentadienoate + Fumarate (R06789, EC 3.7.1.14). Catalysed by 2-hydroxy-6-oxonona-2,4-dienedioate hydrolase: mhpC (PMK1_04484).
Step 7: 2-Hydroxy-2,4-pentadienoate <=> 4-Hydroxy-2-oxopentanoate. 2-Hydroxy-2,4-pentadienoate + H2O <=> 4-Hydroxy-2-oxopentanoate (R02601, EC 4.2.1.80). Catalysed by 2-keto-4-pentenoate hydratase: mhpD (PMK1_04483).
Step 8: 4-Hydroxy-2-oxopentanoate <=> Acetaldehyde. Acetaldehyde + Pyruvate <=> 4-Hydroxy-2-oxopentanoate (R00750, EC 4.1.3.39). Catalysed by 4-hydroxy 2-oxovalerate aldolase: mhpE (PMK1_04481).
Step 9: Acetaldehyde <=> Acetyl-CoA. Acetaldehyde + CoA + NAD+ <=> Acetyl-CoA + NADH + H+ (R00228, EC 1.2.1.10). Catalysed by aldehyde dehydrogenase: adhE_1 (PMK1_00286); acetaldehyde dehydrogenase / alcohol dehydrogenase: adhE_4 (PMK1_04566); acetaldehyde dehydrogenase: mhpF (PMK1_04482).

Reaction sequence 37
Step 1: UDP-glucose <=> UDP-glucuronate. UDP-glucose + H2O + 2 NAD+ <=> UDP-glucuronate + 2 NADH + 2 H+ (R00286, EC 1.1.1.22). Catalysed by UDPglucose 6-dehydrogenase: ugd (PMK1_04934).
Step 2: UDP-glucuronate <=> UDP-L-Ara4O. UDP-glucuronate + NAD+ <=> UDP-L-Ara4O + CO2 + NADH + H+ (R07658, EC 1.1.1.305). Catalysed by UDP-4-amino-4-deoxy-L-arabinose formyltransferase / UDP-glucuronic acid dehydrogenase (UDP-4-keto-hexauronic acid decarboxylating): arnA (PMK1_01347).
Step 3: UDP-L-Ara4O <=> UDP-L-Ara4N. UDP-L-Ara4O + L-Glutamate <=> UDP-L-Ara4N + 2-Oxoglutarate (R07659, EC 2.6.1.87). Catalysed by UDP-4-amino-4-deoxy-L-arabinose-oxoglutarate aminotransferase: arnB_1 (PMK1_01349).
Step 4: UDP-L-Ara4N <=> UDP-L-Ara4FN. 10-Formyltetrahydrofolate + UDP-L-Ara4N <=> Tetrahydrofolate + UDP-L-Ara4FN (R07660, EC 2.1.2.13). Catalysed by UDP-4-amino-4-deoxy-L-arabinose formyltransferase / UDP-glucuronic acid dehydrogenase (UDP-4-keto-hexauronic acid decarboxylating): arnA.
Step 5: UDP-L-Ara4FN <=> Undecaprenyl phosphate alpha-L-Ara4FN. UDP-L-Ara4FN + di-trans,poly-cis-Undecaprenyl phosphate <=> Undecaprenyl phosphate alpha-L-Ara4FN + UDP (R07661, EC 2.4.2.53). Catalysed by undecaprenyl-phosphate 4-deoxy-4-formamido-L-arabinose transferase: arnC (PMK1_01348).
Step 6: Undecaprenyl phosphate alpha-L-Ara4FN <=> Undecaprenyl phosphate alpha-L-Ara4N. Undecaprenyl phosphate alpha-L-Ara4FN + H2O <=> Undecaprenyl phosphate alpha-L-Ara4N + Formate (R07662, EC 3.5.1.-). Catalysed by undecaprenyl phosphate-alpha-L-ara4FN deformylase: arnD (PMK1_01346).

Reaction sequence 38
Step 1: UDP <=> dUDP. Reaction R02018 (nrdA, nrdE, nrdB, nrdF), as in step 7 of reaction sequence 23.
Step 2: dUDP <=> dUTP. Reaction R02331 (ndk), as in step 8 of reaction sequence 23.
Step 3: dUTP <=> dUMP. dUTP + H2O <=> dUMP + Diphosphate (R02100, EC 3.6.1.23). Catalysed by dUTP diphosphatase: dut (PMK1_01485).
Step 4: dUMP <=> dTMP. dUMP + 5,10-Methylenetetrahydrofolate <=> Dihydrofolate + dTMP (R02101, EC 2.1.1.45). Catalysed by thymidylate synthase: thyA (PMK1_00717).
Step 5: dTMP <=> dTDP. ATP + dTMP <=> ADP + dTDP (R02094, EC 2.7.4.9). Catalysed by dTMP kinase: tmk (PMK1_03435).
Step 6: dTDP <=> dTTP. ATP + dTDP <=> ADP + dTTP (R02093, EC 2.7.4.6). Catalysed by nucleoside-diphosphate kinase: ndk.

Reaction sequence 39
Step 1: L-Glutamate <=> N-Acetyl-L-glutamate. Acetyl-CoA + L-Glutamate <=> CoA + N-Acetyl-L-glutamate (R00259, EC 2.3.1.1). Catalysed by amino-acid N-acetyltransferase: argA (PMK1_00707).
Step 2: N-Acetyl-L-glutamate <=> N-Acetyl-L-glutamate 5-phosphate. ATP + N-Acetyl-L-glutamate <=> ADP + N-Acetyl-L-glutamate 5-phosphate (R02649, EC 2.7.2.8). Catalysed by acetylglutamate kinase: argB (PMK1_01738).
Step 3: N-Acetyl-L-glutamate 5-phosphate <=> N-Acetyl-L-glutamate 5-semialdehyde. N-Acetyl-L-glutamate 5-semialdehyde + Orthophosphate + NADP+ <=> N-Acetyl-L-glutamate 5-phosphate + NADPH + H+ (R03443, EC 1.2.1.38). Catalysed by N-acetyl-gamma-glutamyl-phosphate reductase: argC (PMK1_01737).
Step 4: N-Acetyl-L-glutamate 5-semialdehyde <=> N-Acetylornithine. N-Acetylornithine + 2-Oxoglutarate <=> N-Acetyl-L-glutamate 5-semialdehyde + L-Glutamate (R02283, EC 2.6.1.11). Catalysed by acetylornithine/N-succinyldiaminopimelate aminotransferase: argD.
Step 5: N-Acetylornithine <=> L-Ornithine. N-Acetylornithine + H2O <=> Acetate + L-Ornithine (R00669, EC 3.5.1.16). Catalysed by acetylornithine deacetylase: argE (PMK1_01736).

Reaction sequence 40
Step 1: IMP <=> Xanthosine 5'-phosphate. IMP + NAD+ + H2O <=> Xanthosine 5'-phosphate + NADH + H+ (R01130, EC 1.1.1.205). Catalysed by IMP dehydrogenase: guaB (PMK1_00335).
Step 2: Xanthosine 5'-phosphate <=> GMP. ATP + Xanthosine 5'-phosphate + Ammonia <=> AMP + Diphosphate + GMP (R01230, EC 6.3.5.2). Catalysed by GMP synthase (glutamine-hydrolysing): guaA_1 (PMK1_00334), guaA_2 (PMK1_04122), guaA_3 (PMK1_04154). Alternatively: ATP + Xanthosine 5'-phosphate + L-Glutamine + H2O <=> AMP + Diphosphate + GMP + L-Glutamate (R01231, EC 6.3.5.2). Catalysed by GMP synthase (glutamine-hydrolysing): guaA_1, guaA_2, guaA_3.
Step 3: GMP <=> GDP. ATP + GMP <=> ADP + GDP (R00332, EC 2.7.4.8). Catalysed by guanylate kinase: gmk (PMK1_01500).
Step 4: GDP <=> GTP. ATP + GDP <=> ADP + GTP (R00330, EC 2.7.4.6). Catalysed by nucleoside-diphosphate kinase: ndk.

Reaction sequence 41
Step 1: UMP <=> UDP. ATP + UMP <=> ADP + UDP (R00158, EC 2.7.4.22). Catalysed by uridylate kinase: pyrH (PMK1_02492).
Step 2: UDP <=> UTP. ATP + UDP <=> ADP + UTP (R00156, EC 2.7.4.6). Catalysed by nucleoside-diphosphate kinase: ndk.
Step 3: UTP <=> CTP. ATP + UTP + Ammonia <=> ADP + Orthophosphate + CTP (R00571, EC 6.3.4.2). Catalysed by CTP synthase: pyrG_1 (PMK1_00605). Alternatively: ATP + UTP + L-Glutamine + H2O <=> ADP + Orthophosphate + CTP + L-Glutamate (R00573, EC 6.3.4.2). Catalysed by CTP synthase: pyrG_1.
Step 4: CTP <=> CDP. ATP + CDP <=> ADP + CTP (R00570, EC 2.7.4.6). Catalysed by nucleoside-diphosphate kinase: ndk.

Reaction sequence 42
Step 1: Putrescine <=> gamma-L-Glutamylputrescine. ATP + L-Glutamate + Putrescine <=> ADP + Orthophosphate + gamma-L-Glutamylputrescine (R07414, EC 6.3.1.11). Catalysed by gamma-glutamylputrescine synthase: puuA (PMK1_03361).
Step 2: gamma-L-Glutamylputrescine <=> gamma-Glutamyl-gamma-aminobutyraldehyde. gamma-L-Glutamylputrescine + H2O + Oxygen <=> gamma-Glutamyl-gamma-aminobutyraldehyde + Ammonia + Hydrogen peroxide (R07415, EC 1.4.3.-). Catalysed by gamma-glutamylputrescine oxidase: puuB_1 (PMK1_02867), puuB_2 (PMK1_03357).
Step 3: gamma-Glutamyl-gamma-aminobutyraldehyde <=> 4-(L-gamma-Glutamylamino)butanoate. gamma-Glutamyl-gamma-aminobutyraldehyde + NAD+ + H2O <=> 4-(L-gamma-Glutamylamino)butanoate + NADH + H+ (R07417, EC 1.2.1.99). Catalysed by 4-(gamma-glutamylamino)butanal dehydrogenase: puuC (PMK1_03358). Alternatively: gamma-Glutamyl-gamma-aminobutyraldehyde + NADP+ + H2O <=> 4-(L-gamma-Glutamylamino)butanoate + NADPH + H+ (R07418, EC 1.2.1.99). Catalysed by 4-(gamma-glutamylamino)butanal dehydrogenase: puuC.
Step 4: 4-(L-gamma-Glutamylamino)butanoate <=> 4-Aminobutanoate. 4-(L-gamma-Glutamylamino)butanoate + H2O <=> 4-Aminobutanoate + L-Glutamate (R07419, EC 3.5.1.94). Catalysed by gamma-glutamyl-gamma-aminobutyrate hydrolase: puuD (PMK1_03360).

Reaction sequence 43
Step 1: D-Glucuronate <=> D-Fructuronate (R01482, EC 5.3.1.12). Catalysed by glucuronate isomerase: uxaC (PMK1_01038).
Step 2: D-Fructuronate <=> D-Mannonate. D-Mannonate + NAD+ <=> D-Fructuronate + NADH + H+ (R02454, EC 1.1.1.57). Catalysed by fructuronate reductase: por_2 (PMK1_03906).
Step 3: D-Mannonate <=> 2-Dehydro-3-deoxy-D-gluconate. D-Mannonate <=> 2-Dehydro-3-deoxy-D-gluconate + H2O (R05606, EC 4.2.1.8). Catalysed by mannonate dehydratase: uxuA_1 (PMK1_00091), uxuA_2 (PMK1_01128).
Step 4: 2-Dehydro-3-deoxy-D-gluconate <=> 2-Dehydro-3-deoxy-6-phospho-D-gluconate. ATP + 2-Dehydro-3-deoxy-D-gluconate <=> ADP + 2-Dehydro-3-deoxy-6-phospho-D-gluconate (R01541, EC 2.7.1.45). Catalysed by 2-dehydro-3-deoxygluconokinase: ydjH_1 (PMK1_01378), kdgK_1 (PMK1_01414).
Step 5: 2-Dehydro-3-deoxy-6-phospho-D-gluconate <=> Pyruvate + D-Glyceraldehyde 3-phosphate. 2-Dehydro-3-deoxy-6-phospho-D-gluconate <=> D-Glyceraldehyde 3-phosphate + Pyruvate (R05605, EC 4.1.2.14). Catalysed by 2-dehydro-3-deoxyphosphogluconate aldolase / (4S)-4-hydroxy-2-oxoglutarate aldolase: eda (PMK1_04727).

Reaction sequence 44
Step 1: Sedoheptulose 7-phosphate <=> D-glycero-beta-D-manno-Heptose 7-phosphate (R05645, EC 5.3.1.28). Catalysed by D-sedoheptulose 7-phosphate isomerase: gmhA (PMK1_02541).
Step 2: D-glycero-beta-D-manno-Heptose 7-phosphate <=> D-glycero-beta-D-manno-Heptose 1,7-bisphosphate. ATP + D-glycero-beta-D-manno-Heptose 7-phosphate <=> ADP + D-glycero-beta-D-manno-Heptose 1,7-bisphosphate (R05646, EC 2.7.1.167). Catalysed by D-beta-D-heptose 7-phosphate kinase / D-beta-D-heptose 1-phosphate adenosyltransferase: hldE (PMK1_00931).
Step 3: D-glycero-beta-D-manno-Heptose 1,7-bisphosphate <=> D-glycero-beta-D-manno-Heptose 1-phosphate. D-glycero-beta-D-manno-Heptose 1,7-bisphosphate + H2O <=> D-glycero-beta-D-manno-Heptose 1-phosphate + Orthophosphate (R05647, EC 3.1.3.82). Catalysed by D-glycero-D-manno-heptose 1,7-bisphosphate phosphatase: gmhB (PMK1_02522).
Step 4: D-glycero-beta-D-manno-Heptose 1-phosphate <=> ADP-D-glycero-beta-D-manno-heptose. ATP + D-glycero-beta-D-manno-Heptose 1-phosphate <=> Diphosphate + ADP-D-glycero-beta-D-manno-heptose (R05644, EC 2.7.7.70). Catalysed by D-beta-D-heptose 7-phosphate kinase / D-beta-D-heptose 1-phosphate adenosyltransferase: hldE.
Step 5: ADP-D-glycero-beta-D-manno-heptose <=> ADP-L-glycero-beta-D-manno-heptose (R05176, EC 5.1.3.20). Catalysed by ADP-L-glycero-D-manno-heptose 6-epimerase: hldD (PMK1_01466).

Reaction sequence 45
Step 1: L-Aspartate <=> Iminoaspartate. L-Aspartate + Oxygen <=> Iminoaspartate + Hydrogen peroxide (R00481, EC 1.4.3.16). Catalysed by L-aspartate oxidase: nadB (PMK1_00396).
Step 2: Iminoaspartate <=> Quinolinate. Quinolinate + 2 H2O + Orthophosphate <=> Iminoaspartate + Glycerone phosphate (R04292, EC 2.5.1.72). Catalysed by quinolinate synthase: nadA (PMK1_03090).
Step 3: Quinolinate <=> Nicotinate D-ribonucleotide. Nicotinate D-ribonucleotide + Diphosphate + CO2 <=> Quinolinate + 5-Phospho-alpha-D-ribose 1-diphosphate (R03348, EC 2.4.2.19). Catalysed by nicotinate-nucleotide pyrophosphorylase (carboxylating): nadC (PMK1_02419).
Step 4: Nicotinate D-ribonucleotide <=> Deamino-NAD+. ATP + Nicotinate D-ribonucleotide <=> Diphosphate + Deamino-NAD+ (R03005, EC 2.7.7.1, 2.7.7.18). Catalysed by nicotinate-nucleotide adenylyltransferase: nadD (PMK1_03005); HTH-type transcriptional regulator, transcriptional repressor of NAD biosynthesis genes: nadR (PMK1_02308).
Step 5: Deamino-NAD+ <=> NAD+. ATP + Deamino-NAD+ + Ammonia <=> AMP + Diphosphate + NAD+ (R00189, EC 6.3.1.5). Catalysed by NAD+ synthase: nadE (PMK1_03607).

Reaction sequence 46
Step 1: L-Valine <=> 3-Methyl-2-oxobutanoic acid. Reaction R01214 (ilvE), as in step 5 of reaction sequence 7.
Step 2: 3-Methyl-2-oxobutanoic acid <=> 2-Dehydropantoate. 5,10-Methylenetetrahydrofolate + 3-Methyl-2-oxobutanoic acid + H2O <=> Tetrahydrofolate + 2-Dehydropantoate (R01226, EC 2.1.2.11). Catalysed by 3-methyl-2-oxobutanoate hydroxymethyltransferase: panB (PMK1_02449).
Step 3: 2-Dehydropantoate <=> (R)-Pantoate. (R)-Pantoate + NADP+ <=> 2-Dehydropantoate + NADPH + H+ (R02472, EC 1.1.1.169). Catalysed by 2-dehydropantoate 2-reductase: panE (PMK1_02707), PMK1_03783.
Step 4: New starting compound: L-Aspartate <=> beta-Alanine. L-Aspartate <=> beta-Alanine + CO2 (R00489, EC 4.1.1.11). Catalysed by aspartate 1-decarboxylase: panD (PMK1_02447).
Step 5: (R)-Pantoate + beta-Alanine <=> Pantothenate. ATP + (R)-Pantoate + beta-Alanine <=> AMP + Diphosphate + Pantothenate (R02473, EC 6.3.2.1). Catalysed by pantoate--beta-alanine ligase: panC (PMK1_02448).

Reaction sequence 47
Step 1: Pantothenate <=> D-4'-Phosphopantothenate. ATP + Pantothenate <=> ADP + D-4'-Phosphopantothenate (R03018, EC 2.7.1.33). Catalysed by type I pantothenate kinase: coaA (PMK1_01836).
Step 2: D-4'-Phosphopantothenate <=> (R)-4'-Phosphopantothenoyl-L-cysteine. CTP + D-4'-Phosphopantothenate + L-Cysteine <=> CMP + Diphosphate + (R)-4'-Phosphopantothenoyl-L-cysteine (R04231, EC 6.3.2.5). Catalysed by phosphopantothenoylcysteine decarboxylase / phosphopantothenate---cysteine ligase: coaBC (PMK1_01484).
Step 3: (R)-4'-Phosphopantothenoyl-L-cysteine <=> Pantetheine 4'-phosphate. (R)-4'-Phosphopantothenoyl-L-cysteine <=> Pantetheine 4'-phosphate + CO2 (R03269, EC 4.1.1.36). Catalysed by phosphopantothenoylcysteine decarboxylase / phosphopantothenate---cysteine ligase: coaBC.
Step 4: Pantetheine 4'-phosphate <=> Dephospho-CoA. ATP + Pantetheine 4'-phosphate <=> Diphosphate + Dephospho-CoA (R03035, EC 2.7.7.3). Catalysed by pantetheine-phosphate adenylyltransferase: coaD (PMK1_01479).
Step 5: Dephospho-CoA <=> CoA. ATP + Dephospho-CoA <=> ADP + CoA (R00130, EC 2.7.1.24). Catalysed by dephospho-CoA kinase: coaE (PMK1_02414).

The pathway described above: Metabolic pathways - Klebsiella pneumoniae PMK1
KEGG pathway kpx01100
